ArabidopsisCoreModel (emilpaulitz/PCM): Pyruvate metabolism,
Organism: Arabidopsis thaliana
4 reactions and 1 gene.

- H2O + NAD+ + Methylglyoxal → 2 H+ + Pyruvate + NADH in the chloroplast. pyruvaldehyde:NAD+ oxidoreductase; (EC 1.2.1.22, 1.2.1.23), no gene assigned. KEGG R00203. Evidence and GPR from Uniprot or BRENDA
- ATP + Pyruvate + Bicarbonate → H+ + ADP + Orthophosphate + Oxaloacetate in the chloroplast. pyruvate:carbon-dioxide ligase (ADP-forming) (EC 6.4.1.1), no gene assigned. KEGG R00344. Evidence and GPR from Uniprot or BRENDA
- H+ + Oxaloacetate → CO2 + Pyruvate in the chloroplast. oxaloacetate carboxy-lyase (pyruvate-forming) (EC 1.1.1.38, 1.1.1.40, 4.1.1.112), encoded by NADP-ME4. KEGG R00217.
- H2O + NADP+ + Methylglyoxal → 2 H+ + Pyruvate + NADPH in the chloroplast. 2-oxopropanal:NADP+ oxidoreductase (EC 1.2.1.49), no gene assigned. KEGG R00205. Evidence and GPR from Uniprot or BRENDA